Lactobacillus plantarum strain 1 (Tjmoutinho/Lactobacillus): Glycolysis / Gluconeogenesis
Organism: Lactiplantibacillus plantarum
22 reactions and 40 genes.
The model file names no subsystems; reactions are grouped by the subsystem or pathway that their identifiers have in BiGG, VMH, KEGG or MetaCyc, so a group may be only a fragment of its pathway.

1. ATP:oxaloacetate carboxy-lyase (transphosphorylating;phosphoenolpyruvate-forming) (rxn00247_c), EC 4.1.1.49
   ATP + Oxaloacetate → ADP + CO2 + Phosphoenolpyruvate  (cytosol)
   Genes: 1590_._240_._peg_._2928

2. ITP:oxaloacetate carboxy-lyase (adding ITP; phosphoenolpyruvate-forming) (rxn00519_c), EC 4.1.1.32
   Oxaloacetate + ITP ⇌ CO2 + Phosphoenolpyruvate + IDP  (cytosol)
   Genes: 1590_._240_._peg_._936

3. ATP:pyruvate 2-O-phosphotransferase (rxn00148_c), EC 2.7.1.40
   ATP + Pyruvate ⇌ ADP + Phosphoenolpyruvate + H+  (cytosol)
   Genes: 1590_._240_._peg_._2727

4. 2-phospho-D-glycerate hydro-lyase (phosphoenolpyruvate-forming) (rxn00459_c), EC 4.2.1.11
   2-Phospho-D-glycerate ⇌ H2O + Phosphoenolpyruvate  (cytosol)
   Genes: 1590_._240_._peg_._3066 or 1590_._240_._peg_._767

5. Salicin 6-phosphate glucohydrolase (rxn03482_c), EC 3.2.1.86
   H2O + Salicin-6P → beta-D-Glucose 6-phosphate + Saligenin  (cytosol)
   Genes: (1590_._240_._peg_._1092 or 1590_._240_._peg_._1230 or 1590_._240_._peg_._1658 or 1590_._240_._peg_._1659 or 1590_._240_._peg_._1662 or 1590_._240_._peg_._2396 or 1590_._240_._peg_._2397 or 1590_._240_._peg_._397) or (1590_._240_._peg_._1092 or 1590_._240_._peg_._1230 or 1590_._240_._peg_._1658 or 1590_._240_._peg_._1659 or 1590_._240_._peg_._1662 or 1590_._240_._peg_._2396 or 1590_._240_._peg_._2397 or 1590_._240_._peg_._397)

6. beta-D-Glucose 6-phosphate ketol-isomerase (rxn02380_c), EC 5.3.1.9
   beta-D-Glucose 6-phosphate ⇌ D-fructose-6-phosphate  (cytosol)
   Genes: 1590_._240_._peg_._606

7. ATP:beta-D-glucose 6-phosphotransferase (rxn01169_c), EC 2.7.1.1, 2.7.1.2
   ATP + beta-D-Glucose ⇌ ADP + H+ + beta-D-Glucose 6-phosphate  (cytosol)
   Genes: 1590_._240_._peg_._973

8. alpha-D-Glucose 6-phosphate ketol-isomerase (rxn01977_c), EC 5.1.3.15, 5.3.1.9
   D-glucose-6-phosphate ⇌ beta-D-Glucose 6-phosphate  (cytosol)
   Genes: 1590_._240_._peg_._606

9. D-Glyceraldehyde-3-phosphate:NAD+ oxidoreductase(phosphorylating) (rxn00781_c), EC 1.2.1.12, 1.2.1.59
   NAD + Phosphate + Glyceraldehyde3-phosphate ⇌ NADH + H+ + 1,3-Bisphospho-D-glycerate  (cytosol)
   Genes: 1590_._240_._peg_._770

10. ATP:3-phospho-D-glycerate 1-phosphotransferase (rxn01100_c), EC 2.7.2.3
   ATP + 3-Phosphoglycerate ⇌ ADP + 1,3-Bisphospho-D-glycerate  (cytosol)
   Genes: 1590_._240_._peg_._769

11. GTP:oxaloacetate carboxy-lyase (adding GTP;phosphoenolpyruvate-forming) (rxn00305_c), EC 4.1.1.32
   Oxaloacetate + GTP → CO2 + GDP + Phosphoenolpyruvate  (cytosol)
   Genes: 1590_._240_._peg_._936

12. (S)-Lactate:NAD+ oxidoreductase (rxn00499_c), EC 1.1.1.27
   NAD + L-Lactate ⇌ NADH + Pyruvate + H+  (cytosol)
   Genes: (1590_._240_._peg_._1358 or 1590_._240_._peg_._2433 or 1590_._240_._peg_._2835 or 1590_._240_._peg_._3097 or 1590_._240_._peg_._318) or (1590_._240_._peg_._1358 or 1590_._240_._peg_._2433 or 1590_._240_._peg_._2835 or 1590_._240_._peg_._3097 or 1590_._240_._peg_._318)

13. pyruvate:thiamin diphosphate acetaldehydetransferase (decarboxylating) (rxn00011_c), EC 1.2.4.1, 2.2.1.6, 4.1.1.1
   Pyruvate + TPP + H+ → CO2 + 2-Hydroxyethyl-ThPP  (cytosol)
   Genes: 1590_._240_._peg_._1532 or (1590_._240_._peg_._2162 and 1590_._240_._peg_._2163)

14. 2-(alpha-Hydroxyethyl)thiamine diphosphate:lipoamide (rxn02342_c), EC 1.2.4.1
   Lipoamide + 2-Hydroxyethyl-ThPP ⇌ TPP + S-Acetyldihydrolipoamide  (cytosol)
   Genes: 1590_._240_._peg_._2162 and 1590_._240_._peg_._2163

15. acetyl-CoA:enzyme N6-(dihydrolipoyl)lysine S-acetyltransferase (rxn01871_c), EC 2.3.1.12
   Acetyl-CoA + Dihydrolipoamide ⇌ CoA + S-Acetyldihydrolipoamide  (cytosol)
   Genes: 1590_._240_._peg_._2164

16. D-glyceraldehyde-3-phosphate aldose-ketose-isomerase (rxn00747_c), EC 5.3.1.1
   Glyceraldehyde3-phosphate ⇌ Glycerone-phosphate  (cytosol)
   Genes: 1590_._240_._peg_._768

17. Arbutin 6-phosphate glucohydrolase (rxn03481_c), EC 3.2.1.86
   H2O + Arbutin-6P → Quinol + beta-D-Glucose 6-phosphate  (cytosol)
   Genes: (1590_._240_._peg_._1092 or 1590_._240_._peg_._1230 or 1590_._240_._peg_._1658 or 1590_._240_._peg_._1659 or 1590_._240_._peg_._1662 or 1590_._240_._peg_._2396 or 1590_._240_._peg_._2397 or 1590_._240_._peg_._397) or (1590_._240_._peg_._1092 or 1590_._240_._peg_._1230 or 1590_._240_._peg_._1658 or 1590_._240_._peg_._1659 or 1590_._240_._peg_._1662 or 1590_._240_._peg_._2396 or 1590_._240_._peg_._2397 or 1590_._240_._peg_._397)

18. 2-Phospho-D-glycerate 2,3-phosphomutase (rxn01106_c), EC 5.4.2.1, 5.4.2.11, 5.4.2.12
   2-Phospho-D-glycerate ⇌ 3-Phosphoglycerate  (cytosol)
   Genes: 1590_._240_._peg_._2007 or 1590_._240_._peg_._886

19. Ethanol:NAD+ oxidoreductase (rxn00543_c), EC 1.1.1.1, 1.1.1.71
   NAD + Ethanol ⇌ NADH + H+ + Acetaldehyde  (cytosol)
   Genes: (1590_._240_._peg_._1195 or 1590_._240_._peg_._1879 or 1590_._240_._peg_._2055 or 1590_._240_._peg_._2556 or 1590_._240_._peg_._299) or (1590_._240_._peg_._1195 or 1590_._240_._peg_._1879 or 1590_._240_._peg_._2055 or 1590_._240_._peg_._2556 or 1590_._240_._peg_._299)

20. Acetaldehyde:NAD+ oxidoreductase (rxn00506_c), EC 1.2.1.3, 1.2.1.5
   H2O + NAD + Acetaldehyde → NADH + Acetate + 2 H+  (cytosol)
   Genes: 1590_._240_._peg_._43

21. alpha-D-Glucose 1-phosphate 1,6-phosphomutase (rxn00704_c), EC 5.4.2.2, 5.4.2.5
   Glucose-1-phosphate ⇌ D-glucose-6-phosphate  (cytosol)
   Genes: 1590_._240_._peg_._790 or (1590_._240_._peg_._21 or 1590_._240_._peg_._58)

22. D-glucose 1-epimerase (rxn01171_c), EC 5.1.3.3
   D-Glucose ⇌ beta-D-Glucose  (cytosol)
   Genes: 1590_._240_._peg_._1685 or 1590_._240_._peg_._736

Genes: 1590_._240_._peg_._2928, 1590_._240_._peg_._2162, 1590_._240_._peg_._2163, 1590_._240_._peg_._936, 1590_._240_._peg_._2727, 1590_._240_._peg_._1092, 1590_._240_._peg_._1230, 1590_._240_._peg_._1658, 1590_._240_._peg_._1659, 1590_._240_._peg_._1662, 1590_._240_._peg_._2396, 1590_._240_._peg_._2397, 1590_._240_._peg_._397, 1590_._240_._peg_._770, 1590_._240_._peg_._43, 1590_._240_._peg_._606, 1590_._240_._peg_._1358, 1590_._240_._peg_._2433, 1590_._240_._peg_._2835, 1590_._240_._peg_._3097, 1590_._240_._peg_._318, 1590_._240_._peg_._768, 1590_._240_._peg_._2164, 1590_._240_._peg_._973, 1590_._240_._peg_._769, 1590_._240_._peg_._2007, 1590_._240_._peg_._886, 1590_._240_._peg_._1195, 1590_._240_._peg_._1879, 1590_._240_._peg_._2055, 1590_._240_._peg_._2556, 1590_._240_._peg_._299, 1590_._240_._peg_._1532, 1590_._240_._peg_._3066, 1590_._240_._peg_._767, 1590_._240_._peg_._790, 1590_._240_._peg_._21, 1590_._240_._peg_._58, 1590_._240_._peg_._1685, 1590_._240_._peg_._736